Pathway: Phosphotransferase system (PTS) - Shewanella baltica BA175
KEGG pathway sbb02060
Organism: Shewanella baltica BA175 (Prokaryotes > Bacteria > other Gammaproteobacteria > Shewanella)
Genes are placed on KEGG's reference pathway by orthology. The organism may not use every step.
Class: Environmental Information Processing > Membrane transport

## Interactions and regulation (reference wiring, genes placed by orthology)
  Sbal175_2024 [ptsI] activates Sbal175_2025 [ptsH] by phosphorylation.
  Sbal175_2025 [ptsH] activates the complex of Sbal175_2023 [crr] + Sbal175_2889 [ptsG] and Sbal175_2023 [crr] by phosphorylation.
  The complex of Sbal175_2023 [crr] + Sbal175_2889 [ptsG] is linked to D-Glucose 6-phosphate (relation type not given).
  Sbal175_2023 [crr] is linked to Maltose 6'-phosphate/D-Glucose 6-phosphate (relation type not given).
  Sbal175_2023 [crr] is linked to Arbutin 6-phosphate/Salicin 6-phosphate/6-Phospho-beta-D-glucosyl-(1,4)-D-glucose (relation type not given).
  Sbal175_2023 [crr] is linked to N-Acetylmuramic acid 6-phosphate (relation type not given).
  Sbal175_2023 [crr] is linked to alpha,alpha'-Trehalose 6-phosphate (relation type not given).
  D-Glucose is linked to the complex of Sbal175_2023 [crr] + Sbal175_2889 [ptsG] (relation type not given).
  Maltose/D-Glucose is linked to Sbal175_2023 [crr] (relation type not given).
  Sbal175_3098 [ptsP] activates Sbal175_0767 [ptsO] by phosphorylation.
  Sbal175_0767 [ptsO] activates Sbal175_0769 [ptsN] by phosphorylation.
  Arbutin/Salicin/Cellobiose is linked to Sbal175_2023 [crr] (relation type not given).
  Nitrogen is linked to Sbal175_0769 [ptsN] (relation type not given).
  alpha,alpha-Trehalose is linked to Sbal175_2023 [crr] (relation type not given).
  N-Acetylmuramate is linked to Sbal175_2023 [crr] (relation type not given).

## Genes
  Sbal175_2024: phosphoenolpyruvate-protein phosphotransferase [K08483; EC 2.7.3.9]
  Sbal175_2025: Phosphotransferase system, phosphocarrier protein HPr [K02784]
  Sbal175_2023: PTS system, glucose subfamily, IIA subunit [K02777; EC 2.7.1.-]
  Sbal175_2889: PTS system, glucose-like IIB subunint [K02779; EC 2.7.1.199]
  Sbal175_3098: PTSINtr with GAF domain, PtsP [K08484; EC 2.7.3.9]
  Sbal175_0767: Phosphotransferase system, phosphocarrier protein HPr [K08485]
  Sbal175_0769: PTS IIA-like nitrogen-regulatory protein PtsN [K02806; EC 2.7.1.-]
